Lactobacillus sp. HMSC078F07 (Tjmoutinho/Lactobacillus): Sphingolipid metabolism
Organism: Lactobacillus sp. HMSC078F07
4 reactions and 4 genes.
The model file names no subsystems; reactions are grouped by the subsystem or pathway that their identifiers have in BiGG, VMH, KEGG or MetaCyc, so a group may be only a fragment of its pathway.

reaction | equation | compartment | EC | gene rule | PMID
beta-D-Galactosyl-1,4-beta-D-glucosylceramide galactohydrolase | H2O + LacCer <=> Galactose + Glucocerebroside | cytosol | 3.2.1.23 | 1715181_._3_._peg_._238 | -
beta-D-Galactosyl-1,4-beta-D-glucosylceramide galactohydrolase | H2O + LacCer <=> beta D-Galactose + Glucocerebroside | cytosol | 3.2.1.23 | 1715181_._3_._peg_._238 | -
Sphingomyelin cholinephosphohydrolase | H2O + Sphingomyelin <=> H+ + Ceramide + Phosphocholine | cytosol | 3.1.4.12 | 1715181_._3_._peg_._2303 | -
Acylneuraminyl hydrolase | Neu5Ac + Cerebroside <=> H2O + GM4 | cytosol | 3.2.1.18 | 1715181_._3_._peg_._2731 or 1715181_._3_._peg_._93 | -

Genes: 1715181_._3_._peg_._238, 1715181_._3_._peg_._2303, 1715181_._3_._peg_._2731, 1715181_._3_._peg_._93